One subsystem of YL58 (AGStecher/OMM12-Resource), a genome-scale metabolic model of Blautia producta: 7 reactions and 2 genes.

- H2O + L-Cysteine → H+ + Pyruvate + NH3 + H2S in the cytosol. L-Cysteine hydrogen-sulfide-lyase (deaminating; pyruvate-forming) (EC 4.4.1.13, 4.4.1.6, 4.4.1.8), encoded by QQQ93901_1 or QQQ95382_1.
- H2O + L-Cystine ⇌ Pyruvate + NH3 + Thiocysteine in the cytosol. L-Cystine L-Cysteine-lyase (deaminating) (EC 4.4.1.13, 4.4.1.6, 4.4.1.8), encoded by QQQ93901_1 or QQQ95382_1.
- H2O + Cystathionine → Pyruvate + NH3 + Homocysteine in the cytosol. Cystathionine L-homocysteine-lyase (deaminating) (EC 4.4.1.13, 4.4.1.6, 4.4.1.8), encoded by QQQ93901_1 or QQQ95382_1.
- H2O + Selenocystathionine → Pyruvate + NH3 + Selenohomocysteine in the cytosol. Selenocystathionine L-homocysteine-lyase (deaminating) (EC 4.4.1.13, 4.4.1.6, 4.4.1.8), encoded by QQQ93901_1 or QQQ95382_1.
- H2O + H+ + S-Alkyl-L-cysteine → Pyruvate + NH3 + Alkyl thiol in the cytosol. S-Alkyl-L-cysteine alkylthiol-lyase (deaminating) (EC 4.4.1.13, 4.4.1.6, 4.4.1.8), encoded by QQQ93901_1 or QQQ95382_1.
- H2O + H+ + S-Aryl-L-cysteine → Pyruvate + NH3 + RSH in the cytosol. RS-CH2-CH(NH3+)COO- thiol-lyase (deaminating) (EC 4.4.1.13, 4.4.1.6, 4.4.1.8), encoded by QQQ93901_1 or QQQ95382_1.
- H2O + (2R)-2-azaniumyl-4-{[(2R)-2-azaniumyl-2-carboxylatoethyl]sulfanyl}butanoate → Pyruvate + NH3 + Homocysteine in the cytosol. L-cystathionine L-homocysteine-lyase (deaminating; pyruvate-forming) (EC 4.4.1.13, 4.4.1.6, 4.4.1.8), encoded by QQQ93901_1 or QQQ95382_1.

Subsystem: glucosinolate biosynthesis from tetrahomomethionine